L-serine degradation in an organism or community that the file does not name
Subsystem of Leptolyngbya_sp.O-77 (paromita98/RECONSTRUCTION-OF-GENOME-SCALE-METABOLIC-MODEL), a genome-scale metabolic model of an organism or community that the file does not name. It holds 3 reactions and 1 gene.

reaction | equation | compartment | EC | gene rule | PMID
rxn00165_c0: L-serine ammonia-lyase | L-Serine → Pyruvate + NH3 | cytosol | 4.3.1.19, 4.2.1.16 | NZ_AP017367_1_126402_125455 | -
rxn00426_c0: L-Serine hydro-lyase (deaminating) | L-Serine ⇌ H2O + Dehydroalanine | cytosol | 4.3.1.17, 4.2.1.13 | NZ_AP017367_1_126402_125455 | -
rxn14245_c0: 2-Aminoacrylate aminohydrolase | H2O + Dehydroalanine → Pyruvate + NH3 | cytosol | 4.3.1.17, 4.2.1.13 | NZ_AP017367_1_126402_125455 | -